De Novo Triacylglycerol Biosynthesis TG(i-22:0/16:0/i-17:0) (SMP0107857, PW108898)

Organism: Rattus norvegicus
Category: Metabolic

Description:
A triglyceride (TG, triacylglycerol, TAG, or triacylglyceride) is an ester derived from glycerol and three fatty acids. Triglycerides are the main constituents of body fat in humans and other animals, as well as vegetable fat. They are also present in the blood to enable the bidirectional transference of adipose fat and blood glucose from the liver, and are a major component of human skin oils (Wikipedia). De novo biosynthesis of triglycerides is also known as the phosphatidic acid pathway, and it is mainly associated with the liver and adipose tissue. All membrane-localized enzymes are coloured dark green in the image. First, dihydroxyacetone phosphate (or glycerone phosphate) from glycolysis is used by the cytosolic enzyme glycerol-3-phosphate dehydrogenase [NAD(+)] to synthesize sn-glycerol 3-phosphate. Second, the mitochondrial outer membrane enzyme glycerol-3-phosphate acyltransferase esterifies an acyl-group to the sn-1 position of sn-glycerol 3-phosphate to form 1-acyl-sn-glycerol 3-phosphate (lysophosphatidic acid or LPA). The next three steps are localized to the endoplasmic reticulum membrane. The enzyme 1-acyl-sn-glycerol-3-phosphate acyltransferase converts LPA into phosphatidic acid (1,2-diacyl-sn-glycerol 3-phosphate) by esterifying an acyl-group to the sn-2 position of the glycerol backbone. Next, magnesium-dependent phosphatidate phosphatase catalyzes the conversion of phosphatidic acid into diacylglycerol. Last, the enzyme diacylglycerol O-acyltransferase synthesizes triacylglycerol from diacylglycerol and a fatty acyl-CoA.

Steps:
1. NADH + Dihydroxyacetone phosphate + Hydrogen Ion => NAD + Glycerol 3-phosphate; enzyme: Glycerol-3-phosphate dehydrogenase [NAD(+)], cytoplasmic (Gpd1l)
2. Isodocosanoyl-CoA + Glycerol 3-phosphate => Coenzyme A + LPA(i-22:0/0:0); enzyme: Glycerol-3-phosphate acyltransferase 2, mitochondrial (Gpat2)
3. Transport: LPA(i-22:0/0:0) [Mitochondrial Outer Membrane] => LPA(i-22:0/0:0) [Endoplasmic Reticulum Membrane]
4. LPA(i-22:0/0:0) + Palmityl-CoA => Coenzyme A + PA(i-22:0/16:0); enzyme: 1-acylglycerol-3-phosphate O-acyltransferase 1
5. Water + PA(i-22:0/16:0) => DG(i-22:0/16:0/0:0) + Phosphate; enzyme: Lipin 2
6. DG(i-22:0/16:0/0:0) + Isoheptadecanoyl-CoA => Coenzyme A + TG(i-22:0/16:0/i-17:0); enzyme: Diacylglycerol O-acyltransferase (Dgat1)

Linked pathways:
Glycolysis via Dihydroxyacetone phosphate

Proteins:
Glycerol-3-phosphate dehydrogenase [NAD(+)] (Gpd1l, D3ZAP9); Glycerol-3-phosphate acyltransferase 2, mitochondrial (Gpat2, D3ZI76); 1-acylglycerol-3-phosphate O-acyltransferase 1; Lipin 2; Diacylglycerol O-acyltransferase 1 (Dgat1, Q9ERM3)

Metabolites:
Coenzyme A; DG(i-22:0/16:0/0:0); Dihydroxyacetone phosphate; Glycerol 3-phosphate; Hydrogen Ion; Isodocosanoyl-CoA; Isoheptadecanoyl-CoA; LPA(i-22:0/0:0); NAD; NADH; PA(i-22:0/16:0); Palmityl-CoA; Phosphate; TG(i-22:0/16:0/i-17:0); Water